AGORA2 Escherichia coli 4 1 47FAA: Ubiquinone and other terpenoid-quinone biosynthesis
Organism: Escherichia coli 4 1 47FAA
28 reactions and 18 genes.

1. oxidoreductase, EC 1.14.13.-
   2-Octaprenyl-3-methyl-6-methoxy-1,4-benzoquinone + NADPH + O2 → H2O + NADP+ + 2-Octaprenyl-3-methyl-5-hydroxy-6-methoxy-1,4-benzoquinone  (cytosol)
   Genes: 1127356.4.474_16.peg
   MetaNetX MNXR60025

2. 3-demethylubiquinone-9 3-o-methyltransferase, EC 2.1.1.64
   S-Adenosyl-L-methionine + 2-Octaprenyl-3-methyl-5-hydroxy-6-methoxy-1,4-benzoquinone ⇌ S-Adenosyl-L-homocysteine + Ubiquinone-8  (cytosol)
   Genes: 1127356.4.3920_11.peg or 1127356.4.3920_11.peg
   MetaNetX MNXR85363

3. S-adenosylmethione,2-demthylmenaquinone methyltransferase (menaquinone 7)
   S-Adenosyl-L-homocysteine + Menaquinol 7 + NADP+ → 2-Demethylmenaquinone 7 + S-Adenosyl-L-methionine + NADPH  (cytosol)
   MetaNetX MNXR93929

4. 1,4-dihydroxy-2-naphthoate polyprenyltransferase, EC 2.5.1.74
   2-Demethylmenaquinone 7 + CO2 + NADH + Diphosphate → 1,4-Dihydroxy-2-naphthoate + all-trans-Heptaprenyl diphosphate + NAD+  (cytosol)
   MetaNetX MNXR79883

5. 1,4-dihydroxy-2-naphthoate octaprenyltransferase
   1,4-Dihydroxy-2-naphthoate + all-trans-Octaprenyl diphosphate → 2-Demethylmenaquinone 8 + CO2 + H+ + Diphosphate  (cytosol)
   Genes: 1127356.4.4478.peg

6. S-adenosylmethione:2-demthylmenaquinone methyltransferase (menaquinone 8)
   2-Demethylmenaquinone 8 + S-Adenosyl-L-methionine ⇌ S-Adenosyl-L-homocysteine + H+ + Menaquinone 8  (cytosol)
   Genes: 1127356.4.5054.peg
   MetaNetX MNXR68360

7. 1,4-dihydroxy-2-naphthoate octaprenyltransferase, EC 2.5.1.74
   1,4-Dihydroxy-2-naphthoate + H+ + all-trans-Octaprenyl diphosphate → 2-Demethylmenaquinol 8 + CO2 + Diphosphate  (cytosol)
   MetaNetX MNXR55224

8. S-adenosylmethione:2-demthylmenaquinole methyltransferase (menaquinone 8), EC 2.1.1.163
   2-Demethylmenaquinol 8 + S-Adenosyl-L-methionine → S-Adenosyl-L-homocysteine + H+ + Menaquinol 8  (cytosol)
   MetaNetX MNXR710

9. 3-Dimethylubiquinonol 3-methyltransferase, EC 2.1.1.64
   2-Octaprenyl-3-methyl-5-hydroxy-6-methoxy-1,4-benzoquinol + S-Adenosyl-L-methionine → S-Adenosyl-L-homocysteine + H+ + Ubiquinol-8  (cytosol)
   MetaNetX MNXR1632

10. 2-octaprenyl-6-hydroxyphenol methylase, EC 2.1.1.222, 2.1.1.64
   2-Octaprenyl-6-hydroxyphenol + S-Adenosyl-L-methionine → 2-Octaprenyl-6-methoxyphenol + S-Adenosyl-L-homocysteine + H+  (cytosol)
   Genes: 1127356.4.3920_11.peg or 1127356.4.3920_11.peg
   MetaNetX MNXR3953

11. 2-octaprenyl-6-methoxyphenol hydroxylase, EC 1.14.13.-
   2-Octaprenyl-6-methoxyphenol + O2 → 2-Octaprenyl-6-methoxy-1,4-benzoquinone + H2O  (cytosol)
   Genes: 1127356.4.1487.peg
   MetaNetX MNXR80794

12. 2-octaprenyl-6-methoxyphenol hydroxylase (anaerobic), EC 1.14.13.-
   2-Octaprenyl-6-methoxyphenol + 2 ATP + 3 H2O + NAD+ → 2-Octaprenyl-6-methoxy-1,4-benzoquinol + 2 ADP + 3 H+ + NADH + 2 phosphate  (cytosol)

13. 2-Octaprenyl-6-methoxy-benzoquinol methylase, EC 2.1.1.201
   2-Octaprenyl-6-methoxy-1,4-benzoquinol + S-Adenosyl-L-methionine → 2-Octaprenyl-3-methyl-6-methoxy- 1,4-benzoquinol + S-Adenosyl-L-homocysteine + H+  (cytosol)
   MetaNetX MNXR69584

14. 2-Octaprenyl-3-methyl-6-methoxy-1,4-benzoquinol hydroxylase (anaerobic), EC 1.14.13.-
   2-Octaprenyl-3-methyl-6-methoxy- 1,4-benzoquinol + 2 ATP + 3 H2O + NAD+ → 2-Octaprenyl-3-methyl-5-hydroxy-6-methoxy-1,4-benzoquinol + 2 ADP + 3 H+ + NADH + 2 phosphate  (cytosol)
   MetaNetX MNXR69587

15. Chorismate pyruvate lyase, EC 4.1.3.40
   chorismate → 4-hydroxybenzoate + Pyruvate  (cytosol)
   Genes: 1127356.4.1083_1.peg
   MetaNetX MNXR1161

16. Hydroxybenzoate octaprenyltransferase, EC 2.5.1.39
   4-hydroxybenzoate + all-trans-Octaprenyl diphosphate → 3-Octaprenyl-4-hydroxybenzoate + Diphosphate  (cytosol)
   Genes: 1127356.4.1082_4.peg
   MetaNetX MNXR55621

17. Octaprenyl-hydroxybenzoate decarboxylase, EC 4.1.1.-
   3-Octaprenyl-4-hydroxybenzoate + H+ → 2-Octaprenylphenol + CO2  (cytosol)
   Genes: 1127356.4.5045_6.peg or 1127356.4.5046_6.peg
   MetaNetX MNXR3978

18. R04987, EC 1.14.13.-
   2-Octaprenylphenol + H+ + NADPH + O2 → 2-Octaprenyl-6-hydroxyphenol + H2O + NADP+  (cytosol)
   Genes: 1127356.4.1486.peg
   MetaNetX MNXR15867

19. 2-Octaprenylphenol hydroxylase (anaerobic)
   2-Octaprenylphenol + 2 ATP + 3 H2O + NAD+ → 2-Octaprenyl-6-hydroxyphenol + 2 ADP + 3 H+ + NADH + 2 phosphate  (cytosol)
   MetaNetX MNXR3981

20. 2 succinyl 6 hydroxy 2 4 cyclohexadiene 1 carboxylate synthase, EC 4.2.99.20, 2.2.1.9
   2-Oxoglutarate + H+ + Isochorismate ⇌ 2-Succinyl-6-hydroxy-2,4-cyclohexadiene-1-carboxylate + CO2 + Pyruvate  (cytosol)
   MetaNetX MNXR27537

21. O-succinylbenzoate-CoA synthase, EC 4.2.1.-
   2-Succinyl-6-hydroxy-2,4-cyclohexadiene-1-carboxylate → H2O + o-Succinylbenzoate  (cytosol)
   Genes: 1127356.4.3884.peg
   MetaNetX MNXR4945

22. o-succinylbenzoate-CoA ligase, EC 6.2.1.26
   ATP + CoA + o-Succinylbenzoate → AMP + Diphosphate + O-Succinylbenzoyl-CoA  (cytosol)
   Genes: 1127356.4.3885.peg
   MetaNetX MNXR4944

23. 1,4-dihydroxy-2-naphthoyl-CoA synthase
   H+ + O-Succinylbenzoyl-CoA → 1,4-Dihydroxy-2-naphthoyl-CoA + H2O  (cytosol)
   Genes: HMPREF0986_03747

24. 1,4-dihydroxy-2-naphthoyl-CoA hydrolase
   1,4-Dihydroxy-2-naphthoyl-CoA + H2O → CoA + 1,4-Dihydroxy-2-naphthoate + H+  (cytosol)
   Genes: 1127356.4.2565.peg

25. naphthoate synthase, EC 4.1.3.36
   O-Succinylbenzoyl-CoA → CoA + 1,4-Dihydroxy-2-naphthoate  (cytosol)
   Genes: 1127356.4.3883.peg
   MetaNetX MNXR3857

26. isochorismate synthase, EC 5.4.99.6
   chorismate ⇌ Isochorismate  (cytosol)
   Genes: 1127356.4.3880.peg
   MetaNetX MNXR3070

27. 2-succinyl-5-enolpyruvyl-6-hydroxy-3-cyclohexene-1-carboxylic-acid synthase, EC 2.2.1.9
   2-Oxoglutarate + H+ + Isochorismate → 2-Succinyl-5-enolpyruvyl-6-hydroxy-3-cyclohexene-1-carboxylate + CO2  (cytosol)
   Genes: 1127356.4.3881.peg
   MetaNetX MNXR57284

28. 2-succinyl-6-hydroxy-2,4-cyclohexadiene-1-carboxylate synthase, EC 4.2.99.20
   2-Succinyl-5-enolpyruvyl-6-hydroxy-3-cyclohexene-1-carboxylate → 2-Succinyl-6-hydroxy-2,4-cyclohexadiene-1-carboxylate + Pyruvate  (cytosol)
   Genes: 1127356.4.3882.peg
   MetaNetX MNXR57288